One subsystem of 1241616.6 (emmamglass/PATHGENN), a genome-scale metabolic model of Staphylococcus aureus subsp. aureus DSM 20231: 4 reactions and 5 genes.
The model file names no subsystems; reactions are grouped by the subsystem or pathway that their identifiers have in BiGG, VMH, KEGG or MetaCyc, so a group may be only a fragment of its pathway.
Gene identifiers with a prefix, such as sav:SAV0929, appear to be sequence matches in KEGG and can belong to other species.

1. 4-Nitrophenylphosphatase, EC 3.1.3.1, 3.1.3.2, 3.1.3.41
   4-Nitrophenyl phosphate + H2O <-> PNP + Phosphate  (cytosol)
   Genes: sav:SAV0929

2. Acylamide aminohydrolase, EC 3.5.1.4
   Benzamide + H2O -> NH3 + Benzoate  (cytosol)
   Genes: vei:Veis_0353 or lagg:B0E33_10030

3. Benzoyl phosphate phosphohydrolase, EC 3.6.1.7
   Benzoyl phosphate + H2O -> Phosphate + H+ + Benzoate  (cytosol)
   Genes: sau:SA1236

4. rxn07541, EC 1.7.1.-
   o-Nitrobenzoate + 2 NADPH + 2 H+ <-> o-Hydroxylaminobenzoate + H2O + 2 NADP  (cytosol)
   Genes: ag:BAF56676

Subsystem: Aminobenzoate degradation